One subsystem of SRR9222398.asm1 (Gibbons-Lab/2021_microbiome_course_data), a genome-scale metabolic model of an organism or community that the file does not name: 6 reactions and 5 genes.
The model file names no subsystems; reactions are grouped by the subsystem or pathway that their identifiers have in BiGG, VMH, KEGG or MetaCyc, so a group may be only a fragment of its pathway.

- Allantoin + H2O -> Allantoate + H+ in the cytosol. Allantoinase (EC 3.5.2.5), no gene assigned.
- H+ + NADH + 2 Nitric oxide -> H2O + Nitrous oxide + NAD+ in the cytosol. NADH:flavorubredoxin oxidoreductase (EC 1.7.1.14), encoded by k141_26_100.
- 5 H+ + 3 NADPH + Nitrite -> 2 H2O + 3 NADP+ + Ammonium in the cytosol. Nitrite Reductase (NADPH) (EC 1.7.1.4), encoded by k141_24_59.
- H2O + 2 H+ + (-)-Ureidoglycolate -> CO2 + Glyoxylate + 2 Ammonium in the cytosol. Ureidoglycolate hydrolase (EC 3.5.1.116, 3.5.3.19), encoded by k141_36_67.
- L-Glutamate + H2O + NAD+ <-> 2-Oxoglutarate + 2 H+ + NADH + Ammonia in the cytosol. Glutamate dehydrogenase (NAD) (EC 1.4.1.2, 1.4.1.3, 1.4.1.4), encoded by k141_101_93.
- 2-Oxoglutarate + 2 Reduced ferredoxin + L-Glutamine + 2 H+ -> 2 Oxidized ferredoxin + 2 L-Glutamate in the cytosol. L-glutamate ferredoxin oxidoreductase (EC 1.4.7.1), encoded by k141_24_62.

Subsystem: Nitrogen metabolism